Glutamate metabolism;Nitrogen metabolism in an organism or community that the file does not name
Subsystem of iRC1080-Chapman3 (JamesOrr270/computational_approaches_to_biology), a genome-scale metabolic model of an organism or community that the file does not name. It holds 3 reactions and 3 genes.

reaction | equation | compartment | EC | gene rule | PMID
glutamate---ammonia ligase, mitochondria | ATP + L-Glutamate + Ammonium -> ADP + L-Glutamine + H+ + Phosphate | mitochondria | 6.3.1.2 | - | -
glutamate---ammonia ligase, chloroplast | ATP + L-Glutamate + Ammonium -> ADP + L-Glutamine + H+ + Phosphate | chloroplast | 6.3.1.2 | CRv4_Au5.s12.g3676.t1 or CRv4_Au5.s12.g3677.t1 | -
glutamate synthase (NADH) | 2-Oxoglutarate + L-Glutamine + H+ + NADH -> 2 L-Glutamate + NAD+ | chloroplast | 1.4.1.14 | CRv4_Au5.s13.g4905.t1 | -

Genes: CRv4_Au5.s12.g3676.t1, CRv4_Au5.s12.g3677.t1, CRv4_Au5.s13.g4905.t1